SRR9220241.asm1 (Gibbons-Lab/2021_microbiome_course_data), a genome-scale metabolic model of an organism or community that the file does not name: subsystems with one or two reactions
The model file names no subsystems; reactions are grouped by the subsystem or pathway that their identifiers have in BiGG, VMH, KEGG or MetaCyc, so a group may be only a fragment of its pathway.

1. 2-dehydropantoate formaldehyde-lyase (3-methyl-2-oxobutanoate-forming), EC 2.1.2.11, 4.1.2.12
   2-Dehydropantoate <-> 3-Methyl-2-oxobutanoate + Formaldehyde  (cytosol)
Subsystem: Pantothenate and CoA biosynthesis

1. 3-oxoadipyl-CoA thiolase, EC 2.3.1.16, 2.3.1.174
   CoA + 3-Oxoadipyl-CoA -> Acetyl-CoA + Succinyl-CoA  (cytosol)
2. 4 carboxymuconolactone decarboxylase, EC 4.1.1.44
   4-Carboxymuconolactone + H+ -> 5-Oxo-4,5-dihydrofuran-2-acetate + CO2  (cytosol)
   Genes: k141_0_383
Subsystem: Benzoate degradation

1. Phosphoacetylglucosamine mutase, EC 5.4.2.3
   N-Acetyl-D-glucosamine 6-phosphate <-> N-Acetyl-D-glucosamine 1-phosphate  (cytosol)
   Genes: k141_7_98
Subsystem: Aminosugars metabolism

1. O3-Acetyl-L-serine acetate-lyase (adding hydrogen sulfide), cytosol, EC 2.5.1.47
   O-Acetyl-L-serine + Selenide -> Acetate + Selenocysteine  (cytosol)
   Genes: k141_0_16
2. Selenocysteine lyase (nadph)
   NADPH + Selenocysteine -> L-Alanine + NADP+ + Selenide  (cytosol)
   Genes: k141_0_279
Subsystem: Selenoamino acid metabolism

1. Acetoin dehydrogenase
   R Acetoin + CoA + NAD+ -> Acetaldehyde + Acetyl-CoA + H+ + NADH  (cytosol)
   Genes: k141_0_393
Subsystem: Alternate Carbon, Butanediol Metabolism

1. E N-acetyl-L,L-diaminopimelate aminotransferase, EC 2.6.1.-
   L-Glutamate + N-Acetyl-L-2-amino-6-oxopimelate <-> 2-Oxoglutarate + N6-Acetyl-LL-2,6-diaminoheptanedioate  (cytosol)
   Genes: k141_0_515
2. N-acetyl-L,L-diaminopimelate deacetylase, EC 3.5.1.47
   H2O + N6-Acetyl-LL-2,6-diaminoheptanedioate <-> LL-2,6-Diaminoheptanedioate + Acetate  (cytosol)
   Genes: k141_9_20
Subsystem: Lysine biosynthesis

1. Adenylate kinase (d form)
   DAMP + DATP <-> 2 DADP  (cytosol)
   Genes: k141_18_366
2. ADPglucose diphosphatase, EC 3.6.1.13, 3.6.1.21, 3.6.1.9
   ADPglucose + H2O -> AMP + D-Glucose 1-phosphate + 2 H+  (cytosol)
Subsystem: Nucleotides

1. 4 amino 5 hydroxymethyl 2 methylpyrimidine synthetase
   5-amino-1-(5-phospho-D-ribosyl)imidazole + H2O -> 4-Amino-5-hydroxymethyl-2-methylpyrimidine + Glycolaldehyde + 0.5 O2 + Phosphate  (cytosol)
   Genes: k141_0_339
Subsystem: Coenzymes and prosthetic groups

1. O-aceytlhomoserine thiol lyase
   O Acetyl L homoserine + Hydrogen sulfide -> Acetate + L-Homocysteine + H+  (cytosol)
   Genes: k141_0_155 or k141_18_465
Subsystem: Amino acid metabolism: Cysteine and Methionine metabolism

1. Phosphoribosylaminoimidazole carboxylase, EC 4.1.1.21
   5-amino-1-(5-phospho-D-ribosyl)imidazole + CO2 <-> 5-amino-1-(5-phospho-D-ribosyl)imidazole-4-carboxylate + H+  (cytosol)
   Genes: k141_0_51 or k141_0_52 or (k141_0_51 and k141_0_52)
Subsystem: IMP Biosynthesis

1. Branched-chain-amino-acid transaminase
   (S)-3-Methyl-2-oxopentanoate + L-Glutamate <-> 2-Oxoglutarate + L-Isoleucine  (cytosol)
   Genes: k141_0_312
2. D-alanine transaminase, EC 2.6.1.21
   2-Oxoglutarate + D-Alanine <-> D-Glutamate + Pyruvate  (cytosol)
   Genes: k141_16_31
Subsystem: Stickland Reaction

1. Alcohol dehydrogenase  glycerol  NADP, EC 1.1.1.2, 1.1.1.21, 1.1.1.372, 1.1.1.72
   D-Glyceraldehyde + H+ + NADPH <-> Glycerol + NADP+  (cytosol)
   Genes: k141_10_45 or k141_18_343 or k141_18_430
Subsystem: Glycerolipid metabolism

1. Amidase, EC 3.5.1.4
   Acetamide + H2O -> Acetate + Ammonium  (cytosol)
   Genes: k141_16_52
2. Choline dehydrogenase, EC 1.1.1.1
   Choline + NAD+ -> Betaine aldehyde + H+ + NADH  (cytosol)
   Genes: k141_18_343 or k141_18_430
Subsystem: Other Amino Acid Metabolism

1. Anthranilate synthase 2, EC 4.1.3.27
   Chorismate + Ammonium -> Anthranilate + H2O + H+ + Pyruvate  (cytosol)
   Genes: k141_0_462 or k141_18_36 or (k141_0_462 and k141_18_36)
Subsystem: Phenylalanine, tyrosine and tryptophan biosynthesis

1. ATP:pantetheine-4'-phosphate adenylyltransferase, EC 2.7.7.3
   ATP + H+ + Pantetheine 4'-phosphate -> Dephospho-CoA + Diphosphate  (cytosol)
   Genes: k141_18_241
Subsystem: Cofactor and Prosthetic Group Biosynthesis, Pantothenate and CoA Biosynthesis

1. Aspartate 4-decarboxylase, EC 4.1.1.12
   L-Aspartate + H+ -> L-Alanine + CO2  (cytosol)
   Genes: k141_9_262
Subsystem: Alanine, aspartate and glutamate metabolism

1. Beta glucosidase  periplasmic
   Cellobiose + H2O -> 2 D-Glucose  (periplasm)
   Genes: k141_9_236
Subsystem: Cell Envelope Biosynthesis, Cellulose Metabolism

1. Choline dehydrogenase  FAD dependent, EC 1.1.99.1
   Choline + FAD -> Betaine aldehyde + FADH2  (cytosol)
   Genes: k141_0_58
Subsystem: Other function

1. MNXR26399
   Carbon monoxide + 2 Oxidized ferredoxin + H2O <-> CO2 + 2 Reduced ferredoxin + 2 H+  (cytosol)
Subsystem: Carbon metabolism

1. Copper  Cu2  transport out via proton antiport  periplasm
   Copper [cytosol] + H+ [periplasm] + Potassium [periplasm] -> Copper [periplasm] + H+ [cytosol] + Potassium [cytosol]
   Genes: k141_9_144
Subsystem: Heavy Metal Tolerance

1. Menaquinol oxidase  71 protons
   2 H+ [cytosol] + Menaquinol 7 [cytosol] + 0.5 O2 [cytosol] -> H2O [cytosol] + 2 H+ [extracellular space] + Menaquinone 7 [cytosol]
   Genes: k141_16_100
Subsystem: Membrane bioenergetics

1. Methionine racemase
   L-Methionine <-> D-Methionine  (cytosol)
2. D Amino acid dehydrogenase  D met
   FAD + H2O + D-Methionine -> 2-keto-4-methylthiobutyrate + FADH2 + Ammonium  (cytosol)
Subsystem: Alternate Carbon and Nitrogen source, D Amino acids Metabolism

1. Dihydrofolate reductase (NAD+), EC 1.5.1.3
   7,8-Dihydrofolate + H+ + NADH -> NAD+ + 5,6,7,8-Tetrahydrofolate  (cytosol)
   Genes: k141_18_416
2. Glycine cleavage complex, EC 2.1.2.10
   S Aminomethyldihydrolipoylprotein CH6NS2X + 5,6,7,8-Tetrahydrofolate -> Dihydrolipolprotein H2S2X + 5,10-Methylenetetrahydrofolate + Ammonium  (cytosol)
   Genes: k141_7_45
Subsystem: One carbon pool by folate

1. Deamino-NAD+ nucleotidohydrolase, EC 3.6.1.22, 3.6.1.9
   Deamino-NAD+ + H2O -> AMP + 2 H+ + Nicotinate D-ribonucleotide  (cytosol)
   Genes: k141_7_44
2. Nicotinate-mononucleotide adenylyltransferase, EC 6.3.5.1
   ATP + Deamino-NAD+ + L-Glutamine + H2O -> AMP + L-Glutamate + H+ + NAD+ + Diphosphate  (cytosol)
   Genes: k141_9_19
Subsystem: NAD Metabolism

1. Dihydrouracil dehydrogenase (NADP), EC 1.3.1.2
   5,6-dihydrouracil + NADP+ <-> H+ + NADPH + Uracil  (cytosol)
   Genes: k141_0_336
Subsystem: Pyrimidine catabolism

1. Enolase-phosphatase E1, EC 3.1.3.77
   2,3-diketo-5-methylthio-1-phosphopentane + H2O -> 1,2-Dihydroxy-5-(methylthio)pent-1-en-3-one + Phosphate  (cytosol)
Subsystem: Methionine Salvage

1. Farnesyltranstransferase, EC 2.5.1.29
   Farnesyl diphosphate + Isopentenyl diphosphate -> Geranylgeranyl diphosphate + Diphosphate  (cytosol)
   Genes: k141_9_194 or k141_9_50
2. Hydroxymethylglutaryl CoA synthase, EC 2.3.3.10
   Acetoacetyl-CoA + Acetyl-CoA + H2O -> CoA + H+ + Hydroxymethylglutaryl CoA  (cytosol)
Subsystem: Cholesterol metabolism

1. GCDH
   Glutaryl-CoA mitochondria <-> Crotonoyl-CoA + CO2 + H+  (cytosol)
2. OGDE1
   2 Oxoadipate + Lipoamide + H+ -> S-Glutaryldihydrolipoamide + CO2  (cytosol)
Subsystem: Lysine degradation

1. Glucoronate dehydrogenase
   D-Glucuronate + H2O + NAD+ <-> D-Glucarate + 2 H+ + NADH  (cytosol)
Subsystem: Alternate Carbon, Ascorbate and Aldarate Metabolism

1. Glucan hydrolysis by beta-1,4- and beta-1,3 glucosidase
   Beta-1,3/1,4-glucan (Barley, n=4, Glc beta1->3,4 Glc) + 3 H2O -> 4 D-Glucose  (cytosol)
   Genes: k141_9_232 or k141_9_236
2. Glucan hydrolysis by beta-1,4- and beta-1,3 glucosidase
   Beta-1,3/1,4-glucan (Barley, n=6, Glc beta1->3,4 Glc) + 5 H2O -> 6 D-Glucose  (cytosol)
   Genes: k141_9_232 or k141_9_236
Subsystem: Glucan Metabolism

1. Glutathione peridoxase, EC 1.11.1.9
   2 Reduced glutathione + Hydrogen peroxide -> Oxidized glutathione + 2 H2O  (cytosol)
   Genes: k141_11_1
Subsystem: Glutathione metabolism

1. Bidirectional [NiFe] Hydrogenase, EC 1.12.1.3, 1.12.1.5
   H+ + NADPH <-> Hydrogen + NADP+  (cytosol)
Subsystem: Hydrogen production

1. 3-hydroxyadipyl-CoA dehydrogenase
   (3S)-3-Hydroxyadipyl-CoA -> Hydrogen + 3-Oxoadipyl-CoA  (cytosol)
   Genes: k141_0_239
Subsystem: Phenylacetyl-CoA pathway

1. 3-Mercaptopyruvate:Cyanide Sulfurtransferase
   Mercaptopyruvate + Sulfite -> Pyruvate + Thiosulfate  (cytosol)
Subsystem: Sulfite metabolism

1. Isocitrate dehydrogenase (NAD), EC 1.1.1.286, 1.1.1.41
   Isocitrate + NAD+ <-> 2-Oxoglutarate + CO2 + NADH  (cytosol)
   Genes: k141_7_48
Subsystem: Citrate cycle (TCA cycle)

1. B-ketoacyl synthetase (palmitate, n-C16:0), EC 2.3.1.41, 2.3.1.85
   Acetyl-CoA + 20 H+ + 7 Malonyl CoA + 14 NADPH -> 7 CO2 + 8 CoA + 6 H2O + Hexadecanoate (n-C16:0) + 14 NADP+  (cytosol)
   Genes: k141_0_317
Subsystem: Fatty acid elongation

1. R00457
   2-Oxoglutarate + L-Lysine <-> L 2 Aminoadipate 6 semialdehyde + L-Glutamate  (cytosol)
Subsystem: L-alpha-aminoadipic acid (L-AAA) biosynthesis

1. Laminaribiase
   H2O + Laminaribiose -> 2 D-Glucose  (cytosol)
   Genes: k141_9_232 or k141_9_236
Subsystem: Laminarine Metabolism

1. Mannase
   H2O + Mannotriose (beta-1,4) -> D-Mannose + Mannobiose (beta-1,4)  (cytosol)
2. Mannase
   H2O + Mannobiose (beta-1,4) -> 2 D-Mannose  (cytosol)
Subsystem: Mannan Metabolism

1. Manose epimerase
   D-Mannose <-> D-Glucose  (cytosol)
   Genes: k141_9_126
Subsystem: Alternate Carbon

1. MECDPDH4E
   2-C-methyl-D-erythritol 2,4-cyclodiphosphate + Reduced ferredoxin + H+ <-> Oxidized ferredoxin + 1-hydroxy-2-methyl-2-(E)-butenyl 4-diphosphate + H2O  (cytosol)
   Genes: k141_9_197
2. 2C-methyl-D-erythritol 2,4 cyclodiphosphate dehydratase
   2-C-methyl-D-erythritol 2,4-cyclodiphosphate + NADPH -> 1-hydroxy-2-methyl-2-(E)-butenyl 4-diphosphate + H2O + NADP+  (cytosol)
   Genes: k141_9_197
Subsystem: Terpenoid backbone biosynthesis

1. 5, 10 methylenetetrahydrofolate reductase NADPH, EC 1.5.1.20
   2 H+ + 5,10-Methylenetetrahydrofolate + NADPH -> 5-Methyltetrahydrofolate + NADP+  (cytosol)
   Genes: k141_0_329
Subsystem: Cofactor biosynthesis: Folate biosynthesis

1. NAPRTase (rev), EC 2.4.2.11
   H+ + Nicotinate + 5-Phospho-alpha-D-ribose 1-diphosphate <-> Nicotinate D-ribonucleotide + Diphosphate  (cytosol)
   Genes: k141_18_247
Subsystem: Nicotinate and nicotinamide metabolism

1. Nitrite transport, extracellular
   Nitrite [cytosol] <-> Nitrite [extracellular space]
2. Cation Diffusion Facilitator (Cdf) Tcdb:2.A.4.2.3
   Zinc [extracellular space] -> Zinc [cytosol]
   Genes: k141_0_368
Subsystem: Channel-type facilitator

1. Ammomnium proton dissociation
   H+ + Ammonia <-> Ammonium  (cytosol)
   Genes: none (spontaneous)
Subsystem: Other

1. Nitrate transport, extracellular
   Nitrate [extracellular space] <-> Nitrate [cytosol]
Subsystem: NO3 transport

1. Nucleoside-triphosphatase (ATP), EC 3.6.1.15, 3.6.1.3, 3.6.1.5, 3.6.1.8, 3.6.3.1, 3.6.3.10, 3.6.3.11, 3.6.3.12, 3.6.3.14, 3.6.3.15, 3.6.3.16, 3.6.3.17, 3.6.3.18, 3.6.3.19, 3.6.3.2, 3.6.3.20, 3.6.3.21, 3.6.3.22, 3.6.3.23, 3.6.3.24, 3.6.3.25, 3.6.3.26, 3.6.3.27, 3.6.3.28, 3.6.3.29, 3.6.3.3, 3.6.3.30, 3.6.3.31, 3.6.3.32, 3.6.3.33, 3.6.3.34, 3.6.3.35, 3.6.3.36, 3.6.3.37, 3.6.3.38, 3.6.3.39, 3.6.3.4, 3.6.3.40, 3.6.3.41, 3.6.3.42, 3.6.3.43, 3.6.3.44, 3.6.3.46, 3.6.3.47, 3.6.3.48, 3.6.3.49, 3.6.3.5, 3.6.3.50, 3.6.3.51, 3.6.3.52, 3.6.3.53, 3.6.3.54, 3.6.3.6, 3.6.3.7, 3.6.3.8, 3.6.3.9, 3.6.4.1, 3.6.4.10, 3.6.4.11, 3.6.4.12, 3.6.4.13, 3.6.4.2, 3.6.4.3, 3.6.4.4, 3.6.4.5, 3.6.4.6, 3.6.4.7, 3.6.4.8, 3.6.4.9
   ATP + H2O -> ADP + H+ + Phosphate  (cytosol)
   Genes: k141_8_7
2. ATP maintenance requirement, EC 3.6.1.15, 3.6.1.3, 3.6.1.5
   ATP + H2O -> ADP + H+ + Phosphate  (cytosol)
Subsystem: Biomass and maintenance functions

1. NTRARz
   Nitrate + Reduced thioredoxin -> H2O + Nitrite + Oxidized thioredoxin  (cytosol)
   Genes: k141_11_1
Subsystem: Nitrite metabolism

1. R05611
   All-trans-Heptaprenyl diphosphate + Isopentenyl diphosphate -> All-trans-Octaprenyl diphosphate + Diphosphate  (cytosol)
Subsystem: Ubiquinone and other terpenoid-quinone biosynthesis

1. Ornithine transport via ABC system, EC 3.6.3.21
   ATP [cytosol] + H2O [cytosol] + Ornithine [extracellular space] -> ADP [cytosol] + H+ [cytosol] + Ornithine [cytosol] + Phosphate [cytosol]
   Genes: k141_0_34
Subsystem: ORN transport

1. Pyruvate carboxylase, EC 6.4.1.1
   ATP + Bicarbonate + Pyruvate -> ADP + H+ + Oxaloacetate + Phosphate  (cytosol)
   Genes: k141_18_273
2. Pyruvate dehydrogenase (dihydrolipoamide dehydrogenase) reversible, EC 1.8.1.4
   Dihydrolipoamide + NAD+ -> H+ + Lipoamide + NADH  (cytosol)
   Genes: k141_0_533 or k141_11_2
Subsystem: TCA cycle

1. PDH2
   CoA + FMN C17H19N4O9P + H+ + Pyruvate -> Acetyl-CoA + CO2 + Reduced FMN  (cytosol)
Subsystem: Glycolysis

1. Pyridoxamine-pyruvic transaminase
   Pyridoxamine + Pyruvate <-> L-Alanine + Pyridoxal  (cytosol)
2. Pyridoxine:NADP+ 4-oxidoreductase, EC 1.1.1.65
   H+ + NADPH + Pyridoxal -> NADP+ + Pyridoxine  (cytosol)
   Genes: k141_18_243
Subsystem: Vitamin B6 metabolism

1. Phenethylamine oxidase, EC 1.4.3.21, 1.4.3.22, 1.4.3.4, 1.4.3.6
   H2O + O2 + Phenethylamine -> Hydrogen peroxide + Ammonium + Phenylacetaldehyde  (cytosol)
Subsystem: Phenylalanine metabolism

1. PhenylethylalcoholPQQ oxidoreductase
   Phenylethyl alcohol + Pyrroloquinoline-quinone + H+ -> Phenylacetaldehyde + Reduced pyrroloquinoline-quinone  (periplasm)
Subsystem: Aromatic Compounds Degradation, Phenylacetyl CoA Catabolom

1. Phosphoenolpyruvate carboxylase
   Bicarbonate + Phosphoenolpyruvate -> Oxaloacetate + Phosphate  (cytosol)
   Genes: k141_18_23
Subsystem: Pyruvate metabolism/TCA Reactions

1. Phosphoketolase (fructose-6-phosphate utilizing)
   D-Fructose 6-phosphate + Phosphate -> Acetyl phosphate + D-Erythrose 4-phosphate + H2O  (cytosol)
   Genes: k141_0_251
Subsystem: Calvin cycle/Pentose phosphate pathway

1. Propionyl-CoA carboxylase, EC 6.4.1.3
   ATP + Bicarbonate + Propanoyl-CoA -> ADP + H+ + (S)-Methylmalonyl-CoA + Phosphate  (cytosol)
   Genes: k141_18_274 or (k141_18_273 and k141_18_274)
Subsystem: Propanoate metabolism

1. Polyphosphate utilization  GDP dependent
   47 GDP + Polyphosphate 50 -> 47 GTP + Inorganic triphosphate  (cytosol)
   Genes: k141_18_137
2. Polyphosphate kinase  PolyP synthesis
   47 ATP + Inorganic triphosphate <-> 47 ADP + Polyphosphate 50  (cytosol)
   Genes: k141_18_137
Subsystem: Inorganic polyphosphates metabolism

1. 4'-Phosphopantothenate:L-cysteine ligase, EC 6.3.2.5
   D-4'-Phosphopantothenate + ATP + L-Cysteine -> N-((R)-4-Phosphopantothenoyl)-L-cysteine + AMP + H+ + Diphosphate  (cytosol)
   Genes: k141_0_10
Subsystem: CoA Biosynthesis

1. Pseudouridylate synthase
   Alpha-D-Ribose 5-phosphate + Uracil -> H2O + Pseudouridine 5 phosphate  (cytosol)
   Genes: k141_18_509 or k141_9_164
Subsystem: Translation

1. Raffinose hydrolyzing enzyme, EC 3.2.1.26
   H2O + Raffinose -> D-Fructose + Melibiose  (cytosol)
   Genes: k141_9_190
Subsystem: Raffinose Metabolism

1. Raffinose hydrolase, EC 3.2.1.26
   H2O + Raffinose -> D-Fructose + Melibiose  (periplasm)
   Genes: k141_9_190
Subsystem: Alternate Carbon source

1. Ribokinase reversible
   ATP + D-Ribose -> ADP + Alpha-D-Ribose 5-phosphate + H+  (cytosol)
   Genes: k141_16_31
Subsystem: Carbohydrate Metabolism

1. Succinyl-coA reductase (NADPH), EC 1.2.1.76
   H+ + NADPH + Succinyl-CoA <-> CoA + NADP+ + Succinic semialdehyde  (cytosol)
   Genes: k141_18_343
Subsystem: Oxidoreduction of electron transfer metabolites

1. Sulfite reductase  NADPH2, EC 1.8.1.2
   3 H2O + Hydrogen sulfide + 3 NADP+ <-> 5 H+ + 3 NADPH + Sulfite  (cytosol)
Subsystem: Phosphate and sulfur

1. THZSN
   L-Cysteine + 1-deoxy-D-xylulose + L-Tyrosine -> 4-Hydroxy-benzyl alcohol + 4-Methyl-5-(2-hydroxyethyl)-thiazole + CO2 + H2O + 2 H+ + Ammonium + Pyruvate  (cytosol)
   Genes: k141_18_90
Subsystem: Thiamin Biosynthesis

1. Tryptophan transaminase, EC 2.6.1.27
   2-Oxoglutarate + L-Tryptophan <-> L-Glutamate + Indolepyruvate  (cytosol)
   Genes: k141_11_13 or k141_18_214 or k141_18_264 or k141_9_262
Subsystem: Tryptophan metabolism

1. UDP-N-acetylglucosamine 4-epimerase, EC 5.1.3.2, 5.1.3.7
   UDP-N-acetyl-D-glucosamine <-> UDP-N-acetyl-D-galactosamine  (cytosol)
   Genes: k141_18_419
Subsystem: Aminosugar metabolism

1. UDP-N-acetylglucosamine-N-acetylmuramyl-(pentapeptide)pyrophosphoryl-undecaprenol N-acetylglucosamine transferase, EC 2.4.1.227
   Undecaprenyl-diphospho-N-acetylmuramoyl-L-alanyl-gamma-D-glutamyl-L-lysyl-D-alanyl-D-alanine + UDP-N-acetyl-D-glucosamine -> H+ + Undecaprenyl-diphospho-N-acetylmuramoyl-(N-acetylglucosamine)-L-alanyl-gamma-D-glutamyl-L-lysyl-D-alanyl-D-alanine + UDP  (cytosol)
   Genes: k141_9_129
Subsystem: Peptidoglycan Metabolism